One subsystem of Acinetobacter baumannii ATCC 17978 (ModelSEED/ProjectNotebooks), a genome-scale metabolic model of Acinetobacter baumannii ATCC 17978: 14 reactions and 16 genes.
The model file names no subsystems; reactions are grouped by the subsystem or pathway that their identifiers have in BiGG, VMH, KEGG or MetaCyc, so a group may be only a fragment of its pathway.

1. Nicotinamide-nucleotide:pyrophosphate, EC 2.4.2.12
   PPi + Nicotinamide ribonucleotide <=> Nicotinamide + PRPP + H+  (cytosol)
   Genes: peg_1871

2. Nicotinate D-ribonucleotide:pyrophosphate phosphoribosyltransferase, EC 2.4.2.11
   PPi + Nicotinate ribonucleotide <=> PRPP + Niacin + H+  (cytosol)
   Genes: peg_3486

3. Nicotinate-nucleotide:pyrophosphate phosphoribosyltransferase, EC 2.4.2.19
   Quinolinate + PRPP + 2 H+ => PPi + CO2 + Nicotinate ribonucleotide  (cytosol)
   Genes: peg_70

4. ATP:nicotinamide-nucleotide adenylyltransferase, EC 2.7.7.1, 2.7.7.18
   ATP + Nicotinate ribonucleotide <=> PPi + Deamido-NAD  (cytosol)
   Genes: GAP

5. Deamino-NAD+:ammonia ligase (AMP-forming), EC 6.3.1.5, 6.3.5.1
   NH3 + Deamido-NAD + ATP => PPi + NAD + AMP  (cytosol)
   Genes: peg_880 and peg_881

6. Deamido-NAD+:L-glutamine amido-ligase (AMP-forming), EC 6.3.5.1
   L-Glutamine + H2O + Deamido-NAD + ATP => PPi + L-Glutamate + NAD + AMP  (cytosol)
   Genes: peg_880 and peg_881

7. Nicotinate D-ribonucleoside:orthophosphate ribosyltransferase, EC 2.4.2.1
   Phosphate + Nicotinate D-ribonucleoside <=> Ribose 1-phosphate + Niacin  (cytosol)
   Genes: peg_3526

8. N-Ribosylnicotinamide:orthophosphate ribosyltransferase, EC 2.4.2.1
   Phosphate + N-Ribosylnicotinamide <=> Ribose 1-phosphate + Nicotinamide  (cytosol)
   Genes: peg_3526

9. Nicotinamide amidohydrolase, EC 3.5.1.19, 3.5.1.4
   Nicotinamide + H2O => NH3 + Niacin  (cytosol)
   Genes: peg_3529

10. L-aspartate oxidase, EC 1.4.3.16
   L-Aspartate + O2 => Iminoaspartate + H2O2 + H+  (cytosol)
   Genes: peg_2630

11. quinolinate synthase, EC 2.5.1.72
   Iminoaspartate + Glycerone-phosphate => Phosphate + Quinolinate + 2 H2O + H+  (cytosol)
   Genes: peg_741

12. ATP:nicotinamide-nucleotide adenylyltransferase, EC 2.7.7.1, 2.7.7.18
   Nicotinamide ribonucleotide + ATP <=> PPi + NAD  (cytosol)
   Genes: peg_2650

13. ATP:NAD+ 2'-phosphotransferase, EC 2.7.1.23
   NAD + ATP <=> NADP + ADP  (cytosol)
   Genes: peg_2393

14. NADPH:NAD+ oxidoreductase (B-specific), EC 1.6.1.1, 1.6.1.2, 1.6.1.3
   NADPH + NAD <=> NADP + NADH  (cytosol)
   Genes: peg_2437 or peg_565 or peg_566 or peg_567

Subsystem: Nicotinate and nicotinamide metabolism